Aminobenzoate degradation in Listeria monocytogenes ATCC 19117
Subsystem of Path2Models BMID000000142525, a genome-scale metabolic model of Listeria monocytogenes ATCC 19117. It holds 2 reactions and 3 genes.
The model assigns no subsystems; reactions are grouped by the KEGG pathway of their KEGG reaction, so a group may be only a fragment of its pathway. Arrows are two-way because the pipeline did not curate directions.

- H2O + Benzoyl phosphate <=> 2 H(+) + benzoate + phosphate in the intracellular. Benzoyl phosphate phosphohydrolase (EC 3.6.1.7), encoded by LMOATCC19117_1389.
- H2O + benzamide <=> NH4(+) + benzoate in the intracellular. Acylamide aminohydrolase (EC 3.5.1.13, 3.5.1.4, 3.5.5.1), encoded by LMOATCC19117_0867 or LMOATCC19117_2613.